IGbbb08_BG11_FBA_withMedia (igorshribeiro/dissertacao-ufma): Histidine metabolism
Organism: an organism or community that the file does not name
10 reactions and 10 genes.
The model file names no subsystems; reactions are grouped by the subsystem or pathway that their identifiers have in BiGG, VMH, KEGG or MetaCyc, so a group may be only a fragment of its pathway.

1. 5-Amino-2-oxopentanoate:2-oxoglutarate aminotransferase, EC 2.6.1.9
   2-Oxoglutarate + L-histidinol-phosphate <-> L-Glutamate + imidazole acetol-phosphate  (cytosol)
   Genes: gene_4115

2. 1-(5-phospho-D-ribosyl)-ATP:diphosphate phospho-alpha-D-ribosyl-transferase, EC 2.4.2.17
   ATP + PRPP -> PPi + H+ + Phosphoribosyl-ATP  (cytosol)
   Genes: gene_3480 or gene_3403

3. Phosphoribosyl-ATP pyrophosphohydrolase, EC 3.6.1.31
   H2O + Phosphoribosyl-ATP -> PPi + 2 H+ + Phosphoribosyl-AMP  (cytosol)
   Genes: gene_3964

4. 1-(5-phospho-D-ribosyl)-AMP 1,6-hydrolase, EC 3.5.4.19
   H2O + Phosphoribosyl-AMP <-> phosphoribosylformiminoaicar-phosphate  (cytosol)
   Genes: gene_3964

5. N-(5'-Phospho-D-ribosylformimino)-5-amino-1- (5''-phospho-D-ribosyl)-4-imidazolecarboxamide ketol-isomerase, EC 5.3.1.16
   H+ + phosphoribosylformiminoaicar-phosphate <-> phosphoribulosylformimino-AICAR-phosphate  (cytosol)
   Genes: gene_1252

6. Imidazole-glycerol-3-phosphate synthase, EC 4.1.3.-, 2.4.2.-, 4.3.2.10
   L-Glutamine + phosphoribulosylformimino-AICAR-phosphate -> L-Glutamate + 2 H+ + D-erythro-imidazol-glycerol-phosphate + AICAR  (cytosol)
   Genes: gene_3130 or gene_1922

7. D-erythro-1-(Imidazol-4-yl)glycerol 3-phosphate hydro-lyase, EC 4.2.1.19
   D-erythro-imidazol-glycerol-phosphate -> H2O + imidazole acetol-phosphate  (cytosol)
   Genes: gene_362

8. L-Histidinol-phosphate phosphohydrolase, EC 3.1.3.15
   H2O + L-histidinol-phosphate -> Phosphate + L-Histidinol  (cytosol)
   Genes: gene_588

9. L-Histidinol:NAD+ oxidoreductase, EC 1.1.1.23
   NAD + L-Histidinol <-> NADH + H+ + L-Histidinal  (cytosol)
   Genes: gene_1708

10. L-Histidinal:NAD+ oxidoreductase, EC 1.1.1.23
   H2O + NAD + L-Histidinal -> NADH + 2 H+ + L-Histidine  (cytosol)
   Genes: gene_1708